De Novo Triacylglycerol Biosynthesis TG(i-21:0/i-19:0/20:0) (SMP0041442, PW042346)

Organism: Homo sapiens
Category: Metabolic

Description
A triglyceride (TG, triacylglycerol, TAG, or triacylglyceride) is an ester derived from glycerol and three fatty acids. Triglycerides are the main constituents of body fat in humans and other animals, as well as vegetable fat. They are also present in the blood to enable the bidirectional transference of adipose fat and blood glucose from the liver, and are a major component of human skin oils. (Wikipedia) De novo biosynthesis of triglycerides is also known as the phosphatidic acid pathway, and it is mainly associated with the liver and adipose tissue. All membrane-localized enzymes are coloured dark green in the image. First, dihydroxyacetone phosphate (or glycerone phosphate) from glycolysis is used by the cytosolic enzyme glycerol-3-phosphate dehydrogenase [NAD(+)] to synthesize sn-glycerol 3-phosphate. Second, the mitochondrial outer membrane enzyme glycerol-3-phosphate acyltransferase esterifies an acyl-group to the sn-1 position of sn-glycerol 3-phosphate to form 1-acyl-sn-glycerol 3-phosphate (lysophosphatidic acid or LPA). The next three steps are localized to the endoplasmic reticulum membrane. The enzyme 1-acyl-sn-glycerol-3-phosphate acyltransferase converts LPA into phosphatidic acid (1,2-diacyl-sn-glycerol 3-phosphate) by esterifying an acyl-group to the sn-2 position of the glycerol backbone. Next, magnesium-dependent phosphatidate phosphatase catalyzes the conversion of phosphatidic acid into diacylglycerol. Last, the enzyme diacylglycerol O-acyltransferase synthesizes triacylglycerol from diacylglycerol and a fatty acyl-CoA.

Reactions and transport
1. NADH + Dihydroxyacetone phosphate + Hydrogen Ion => NAD + Glycerol 3-phosphate; enzyme: Glycerol-3-phosphate dehydrogenase [NAD(+)], cytoplasmic (GPD1)
2. Isoheneicosanoyl-CoA + Glycerol 3-phosphate => Coenzyme A + LPA(i-21:0/0:0); enzyme: Glycerol-3-phosphate acyltransferase 1, mitochondrial (GPAM)
3. LPA(i-21:0/0:0) + Isononadecanoyl-CoA => Coenzyme A + PA(i-21:0/i-19:0); enzyme: 1-acyl-sn-glycerol-3-phosphate acyltransferase alpha (AGPAT1)
4. Water + PA(i-21:0/i-19:0) => DG(i-21:0/i-19:0/0:0) + Phosphate; enzyme: Phosphatidate phosphatase LPIN1 (LPIN1)
5. Eicosanoyl-CoA + DG(i-21:0/i-19:0/0:0) => TG(i-21:0/i-19:0/20:0) + Coenzyme A; enzyme: Diacylglycerol O-acyltransferase 1 (DGAT1)

Linked pathways
Glycolysis via Dihydroxyacetone phosphate

Proteins
Glycerol-3-phosphate acyltransferase 1, mitochondrial (GPAM, Q9HCL2); Glycerol-3-phosphate dehydrogenase [NAD(+)], cytoplasmic (GPD1, P21695); 1-acyl-sn-glycerol-3-phosphate acyltransferase alpha (AGPAT1, Q99943); Diacylglycerol O-acyltransferase 1 (DGAT1, O75907); Phosphatidate phosphatase LPIN1 (LPIN1, Q14693)

Metabolites
Coenzyme A; DG(i-21:0/i-19:0/0:0); Dihydroxyacetone phosphate; Eicosanoyl-CoA; Glycerol 3-phosphate; Hydrogen Ion; Isoheneicosanoyl-CoA; Isononadecanoyl-CoA; LPA(i-21:0/0:0); NAD; NADH; PA(i-21:0/i-19:0); Phosphate; TG(i-21:0/i-19:0/20:0); Water

References
PMID 18238778, PMID 21873652, PMID 16214399, PMID 8944226, PMID 24549054, PMID 7772607, PMID 14702039, PMID 17974005